PlantCoreMetabolism v1.3.0 (cropsinsilico/ODE_FBA_Photosynthesis2021): glycolysisI
Organism: an organism or community that the file does not name
20 reactions and 62 genes.

reaction | equation | compartment | EC | gene rule | PMID
3PGAREARR-RXN:Phosphoglycerate mutase | 3-Phosphoglycerate ⇌ 2-PG | plastid | 5.4.2.1 | - | -
2PGADEHYDRAT-RXN:Phosphopyruvate hydratase | 2-PG ⇌ PHOSPHO-ENOL-PYRUVATE + H2O | plastid | 4.2.1.11 | Glyma.06G208200 | -
PEPDEPHOS-RXN:Pyruvate kinase | 0.9 H+ + 0.8 ADP + 0.2 aADP + PHOSPHO-ENOL-PYRUVATE → 0.9 ATP + Pyruvate + 0.1 aATP | plastid | 2.7.1.40 | Glyma.20G136200 or Glyma.20G211200 or Glyma.08G226500 or Glyma.11G041900 or Glyma.10G141600 or Glyma.12G072800 or Glyma.02G071100 or Glyma.10G178900 or Glyma.10G227800 or Glyma.01G200200 or Glyma.10G255100 or Glyma.02G165300 | -
PHOSGLYPHOS-RXN:Phosphoglycerate kinase | 0.9 ATP + 0.1 H+ + 0.1 aATP + 3-Phosphoglycerate ⇌ 1,3-Bisphospho-D-glycerate + 0.8 ADP + 0.2 aADP | plastid | 2.7.2.3 | - | -
GAPOXNPHOSPHN-RXN:Glyceraldehyde 3-phosphate dehydrogenase (phosphorylating) | Pi + NAD + Glyceraldehyde3-phosphate ⇌ H+ + 1,3-Bisphospho-D-glycerate + NADH | plastid | 1.2.1.12 | Glyma.04G015900 or Glyma.03G092700 or Glyma.16G150200 or Glyma.09G099700 | -
6PFRUCTPHOS-RXN:NIL | 0.9 ATP + 0.1 aATP + FRUCTOSE-6P → 0.9 H+ + 0.8 ADP + FRUCTOSE-16-DIPHOSPHATE + 0.2 aADP | plastid | 2.7.1.11 | Glyma.11G108900 or Glyma.08G280700 or Glyma.10G194300 or Glyma.01G024800 or Glyma.20G195700 or Glyma.02G040300 or Glyma.12G016500 | -
F16ALDOLASE-RXN:Fructose-bisphosphate aldolase | FRUCTOSE-16-DIPHOSPHATE ⇌ DIHYDROXY-ACETONE-PHOSPHATE + Glyceraldehyde3-phosphate | plastid | 4.1.2.13 | Glyma.11G111100 or Glyma.04G008300 or Glyma.12G153000 or Glyma.12G037400 | -
TRIOSEPISOMERIZATION-RXN:Triosephosphate isomerase | Glyceraldehyde3-phosphate ⇌ DIHYDROXY-ACETONE-PHOSPHATE | plastid | 5.3.1.1 | Glyma.13G146200 or Glyma.03G185800 or Glyma.10G059500 or Glyma.19G186000 | -
F16BDEPHOS-RXN:Fructose-bisphosphatase | H2O + FRUCTOSE-16-DIPHOSPHATE → Pi + FRUCTOSE-6P | plastid | 3.1.3.11 | Glyma.07G182300 or Glyma.07G142700 or Glyma.18G193600 or Glyma.08G067500 | -
PGLUCISOM-RXN:Glucose-6-phosphate isomerase | GLC-6-P ⇌ FRUCTOSE-6P | plastid | 5.3.1.9 | Glyma.06G093100 or Glyma.04G092400 or Glyma.06G032500 or Glyma.04G092400 or Glyma.06G093100 | -
3PGAREARR-RXN:Phosphoglycerate mutase | 3-Phosphoglycerate ⇌ 2-PG | cytoplasm | 5.4.2.1 | Glyma.18G279400 | -
2PGADEHYDRAT-RXN:Phosphopyruvate hydratase | 2-PG ⇌ PHOSPHO-ENOL-PYRUVATE + H2O | cytoplasm | 4.2.1.11 | Glyma.04G157000 or Glyma.15G207600 or Glyma.19G068500 or Glyma.04G173400 | -
PEPDEPHOS-RXN:Pyruvate kinase | 0.5 aADP + PHOSPHO-ENOL-PYRUVATE + 0.5 ADP + 0.85 H+ → Pyruvate + 0.35 aATP + 0.65 ATP | cytoplasm | 2.7.1.40 | Glyma.16G152300 or Glyma.08G226500 or Glyma.11G041900 or Glyma.10G141600 or Glyma.12G072800 or Glyma.02G071100 or Glyma.05G098000 or Glyma.13G061000 | -
6PFRUCTPHOS-RXN:NIL | 0.35 aATP + 0.65 ATP + FRUCTOSE-6P → 0.5 aADP + FRUCTOSE-16-DIPHOSPHATE + 0.5 ADP + 0.85 H+ | cytoplasm | 2.7.1.11 | Glyma.08G031700 or Glyma.04G030600 or Glyma.09G161200 or Glyma.08G199800 or Glyma.14G073100 or Glyma.02G040300 or Glyma.07G014300 | -
F16ALDOLASE-RXN:Fructose-bisphosphate aldolase | FRUCTOSE-16-DIPHOSPHATE ⇌ DIHYDROXY-ACETONE-PHOSPHATE + Glyceraldehyde3-phosphate | cytoplasm | 4.1.2.13 | Glyma.07G103000 | -
TRIOSEPISOMERIZATION-RXN:Triosephosphate isomerase | Glyceraldehyde3-phosphate ⇌ DIHYDROXY-ACETONE-PHOSPHATE | cytoplasm | 5.3.1.1 | - | -
GAPOXNPHOSPHN-RXN:Glyceraldehyde 3-phosphate dehydrogenase (phosphorylating) | 0.7 Pi + Glyceraldehyde3-phosphate + NAD + 0.3 aPi ⇌ NADH + 1,3-Bisphospho-D-glycerate + 1.3 H+ | cytoplasm | 1.2.1.12 | Glyma.16G150200 | -
PHOSGLYPHOS-RXN:Phosphoglycerate kinase | 0.35 aATP + 0.15 H+ + 0.65 ATP + 3-Phosphoglycerate ⇌ 0.5 aADP + 0.5 ADP + 1,3-Bisphospho-D-glycerate | cytoplasm | 2.7.2.3 | Glyma.13G045400 or Glyma.19G049700 | -
F16BDEPHOS-RXN:Fructose-bisphosphatase | H2O + FRUCTOSE-16-DIPHOSPHATE + 0.3 H+ → 0.7 Pi + 0.3 aPi + FRUCTOSE-6P | cytoplasm | 3.1.3.11 | Glyma.15G050100 or Glyma.08G182300 or Glyma.20G166400 or Glyma.10G225400 | -
PGLUCISOM-RXN:Glucose-6-phosphate isomerase | GLC-6-P ⇌ FRUCTOSE-6P | cytoplasm | 5.3.1.9 | Glyma.19G017200 or Glyma.06G093100 or Glyma.14G180500 or Glyma.06G032500 or Glyma.14G180500 or Glyma.06G093100 | -